317018.4 (emmamglass/ProbioticsAndWomensHealth): Nicotinate and nicotinamide metabolism
Organism: Nesterenkonia sandarakina
15 reactions and 19 genes.
The model file names no subsystems; reactions are grouped by the subsystem or pathway that their identifiers have in BiGG, VMH, KEGG or MetaCyc, so a group may be only a fragment of its pathway.
The model names genes by KEGG entries, such as hni:W911_11040. These are probably homologs, not this organism's own genes.

reaction | equation | compartment | EC | gene rule | PMID
rxn38181_c: NAD diphosphatase | H2O + NAD => AMP + 2 H+ + Nicotinamide ribonucleotide | cytosol | 3.6.1.22, 3.6.1.9 | hni:W911_11040 or satk:SA2016_1394 or lse:F1C12_05795 | -
rxn01669_c: Nicotinamide-D-ribonucleotide amidohydrolase | Nicotinamide ribonucleotide + H2O <=> NH3 + Nicotinate ribonucleotide | cytosol | 3.5.1.42 | mick:B1A86_00003485 or chn:A605_05470 | -
rxn31946_c: Nicotinate Phosphoribosyltransferase | PPi + Nicotinate ribonucleotide <=> PRPP + Niacin | cytosol | 2.4.2.11 | art:Arth_2586 or aaxa:NCTC10138_01451 | -
rxn38280_c: Nicotinamidase | Nicotinamide + H2O <=> Niacin + NH3 | cytosol | 3.5.1.19, 3.5.1.4 | apn:Asphe3_24490 | -
rxn01647_c: Nicotinate D-ribonucleoside:orthophosphate ribosyltransferase | Nicotinate D-ribonucleoside + Phosphate <=> H+ + Niacin + Ribose 1-phosphate | cytosol | 2.4.2.1 | krs:EQG70_12335 | -
rxn01646_c: N-Ribosylnicotinamide:orthophosphate ribosyltransferase | N-Ribosylnicotinamide + Phosphate <=> H+ + Nicotinamide + Ribose 1-phosphate | cytosol | 2.4.2.1 | krs:EQG70_12335 | -
rxn02154_c: Deamino-NAD+ nucleotidohydrolase | Deamido-NAD + H2O <=> AMP + 2 H+ + Nicotinate ribonucleotide | cytosol | 3.6.1.22, 3.6.1.9 | hni:W911_11040 or satk:SA2016_1394 or lse:F1C12_05795 | -
rxn02400_c: Nicotinate D-ribonucleotide phosphohydrolase | H2O + Nicotinate ribonucleotide => Phosphate + Nicotinate D-ribonucleoside | cytosol | 3.1.3.5 | ido:I598_2022 or bana:BARAN1_0251 or saal:L336_0365 | -
rxn35310_c: Atp:Nicotinamide-Nucleotide Adenylyltransferase, Nucleus | ATP + Nicotinate ribonucleotide => PPi + Deamido-NAD | cytosol | 2.7.7.1, 2.7.7.18 | mlu:Mlut_10170 or mul:MUL_3692 | -
rxn32216_c: Nad(+) Synthetase | ATP + NH3 + Deamido-NAD => NAD + PPi + AMP + 2 H+ | cytosol | 6.3.1.5, 6.3.5.1 | arq:BWQ92_07685 | -
rxn30860_c: Nicotinamide ribonucleotide phosphohydrolase | H2O + Nicotinamide ribonucleotide <=> Phosphate + N-Ribosylnicotinamide | cytosol | 3.1.3.5 | ido:I598_2022 or bana:BARAN1_0251 or saal:L336_0365 | -
rxn15165_c: N-ribosylnicotinamide ribohydrolase | H2O + N-Ribosylnicotinamide => beta-D-Ribofuranose + H+ + Nicotinamide | cytosol | 3.2.2.-, 3.2.2.1 | bly:A2T55_07455 | -
rxn35311_c: Atp:Nicotinamide-Nucleotide Adenylyltransferase, Nucleus | ATP + Nicotinamide ribonucleotide <=> NAD + PPi | cytosol | 2.7.7.1, 2.7.7.18 | mlu:Mlut_10170 or mul:MUL_3692 | -
rxn38696_c: Rxnbwi-19.X | ATP + NAD <=> NADP + ADP + H+ | cytosol | 2.7.1.23 | acry:AC20117_17050 | -
rxn20661_c: Quinolinate Synthase | Iminoaspartate + Glycerone-phosphate => 2 H2O + Phosphate + H+ + Quinolinate | cytosol | 2.5.1.72 | aul:DCC27_009900 or saga:M5M_19155 | -